SRR9220115.asm1 (Gibbons-Lab/2021_microbiome_course_data): Murein Recycling
Organism: an organism or community that the file does not name
38 reactions and 47 genes.
The model file names no subsystems; reactions are grouped by the subsystem or pathway that their identifiers have in BiGG, VMH, KEGG or MetaCyc, so a group may be only a fragment of its pathway.

1. D-alanine-D-alanine dipeptidase, EC 3.4.13.22
   D-Alanyl-D-alanine + H2O => 2 D-Alanine  (cytosol)
   Genes: k141_113_20 or k141_239_33

2. Murein D,D-endopeptidase (murein3px4p) (periplasm)
   H2O + Two disacharide linked murein units, tripeptide crosslinked tetrapeptide (A2pm->D-ala) (middle of chain) => Two linked disacharide tetrapeptide and tripeptide murein units (uncrosslinked, middle of chain)  (periplasm)
   Genes: k141_218_14 or k141_239_27 or k141_243_40 or k141_280_69 or k141_81_41 or k141_87_19 or k141_99_54

3. Murein lytic transglycosylase (murein4p3p) (periplasm)
   Two linked disacharide tetrapeptide and tripeptide murein units (uncrosslinked, middle of chain) => N-Acetyl-D-glucosamine(anhydrous)N-Acetylmuramyl-tripeptide + N-Acetyl-D-glucosamine(anhydrous)N-Acetylmuramyl-tetrapeptide  (periplasm)
   Genes: k141_143_19 or k141_156_7 or k141_17_27 or k141_222_87 or k141_229_47 or k141_261_63 or k141_269_39 or k141_34_40

4. N-Acetyl-D-glucosamine(anhydrous)N-Acetylmuramyl-tripeptide amidase (periplasm)
   N-Acetyl-D-glucosamine(anhydrous)N-Acetylmuramyl-tripeptide + H2O => L-alanine-D-glutamate-meso-2,6-diaminoheptanedioate + N-Acetyl-D-glucosamine(anhydrous)N-Acetylmuramic acid  (periplasm)
   Genes: k141_191_9 or k141_261_57 or k141_272_32 or k141_31_35

5. Tripeptide (LalaDgluMdap) transport via ABC system (periplasm)
   L-alanine-D-glutamate-meso-2,6-diaminoheptanedioate [periplasm] + ATP [cytosol] + H2O [cytosol] => L-alanine-D-glutamate-meso-2,6-diaminoheptanedioate [cytosol] + ADP [cytosol] + H+ [cytosol] + Phosphate [cytosol]
   Genes: k141_218_10 or k141_218_11 or k141_218_12 or k141_218_9 or (k141_218_10 and k141_218_11 and k141_218_12 and k141_218_9) or (k141_178_10 and k141_178_6 and k141_178_7 and k141_178_8 and k141_178_9) or (k141_178_6 and k141_178_7 and k141_178_8 and k141_178_9 and k141_283_73)

6. L-alanyl-gamma-D-glutamyl-meso-diaminopimelate hydrolase
   L-alanine-D-glutamate-meso-2,6-diaminoheptanedioate + H2O => Meso-2,6-Diaminoheptanedioate + L-alanine-D-glutamate  (cytosol)
   Genes: k141_283_72

7. L-alanyl-gamma-glutamate epimerase, EC 5.1.1.20
   L-alanine-D-glutamate <=> L-alanine-L-glutamate  (cytosol)
   Genes: k141_283_71

8. L-alanyl-gamma-L-glutamate peptidase, EC 3.4.13.18
   L-alanine-L-glutamate + H2O => L-Alanine + L-Glutamate  (cytosol)
   Genes: k141_222_24 or k141_22_24 or k141_47_9

9. UDP-N-acetylmuramate:L-alanyl-gamma-D-glutamyl-meso-diaminopimelate ligase
   L-alanine-D-glutamate-meso-2,6-diaminoheptanedioate + ATP + UDP-N-acetylmuramate => ADP + H+ + Phosphate + UDP-N-acetylmuramoyl-L-alanyl-D-gamma-glutamyl-meso-2,6-diaminopimelate  (cytosol)
   Genes: k141_213_19

10. GlcNAc-anhMurNAc transport in via proton symport (periplasm)
   N-Acetyl-D-glucosamine(anhydrous)N-Acetylmuramic acid [periplasm] + H+ [periplasm] => N-Acetyl-D-glucosamine(anhydrous)N-Acetylmuramic acid [cytosol] + H+ [cytosol]
   Genes: k141_241_11

11. N-Acetyl-D-glucosamine(anhydrous)N-Acetylmuramyl beta -1,4-N-acetylglucosaminidase
   N-Acetyl-D-glucosamine(anhydrous)N-Acetylmuramic acid + H2O => N-Acetyl-D-glucosamine + 1,6-anhydrous-N-Acetylmuramate  (cytosol)
   Genes: k141_229_37 or k141_240_13

12. N-acetylglucosamine kinase, EC 2.7.1.59
   N-Acetyl-D-glucosamine + ATP => N-Acetyl-D-glucosamine 6-phosphate + ADP + H+  (cytosol)
   Genes: k141_229_25

13. 1,6-anhydrous-N-Acetylmuramate kinase
   1,6-anhydrous-N-Acetylmuramate + ATP + H2O => N-acetylmuramate 6-phosphate + ADP + H+  (cytosol)
   Genes: k141_243_55 or k141_243_56

14. GlcNAc-anhMurNAc tripeptide transport in via proton symport (periplasm)
   N-Acetyl-D-glucosamine(anhydrous)N-Acetylmuramyl-tripeptide [periplasm] + H+ [periplasm] => N-Acetyl-D-glucosamine(anhydrous)N-Acetylmuramyl-tripeptide [cytosol] + H+ [cytosol]
   Genes: k141_241_11

15. N-Acetyl-D-glucosamine(anhydrous)N-Acetylmuramyl-tripeptide amidase
   N-Acetyl-D-glucosamine(anhydrous)N-Acetylmuramyl-tripeptide + H2O => L-alanine-D-glutamate-meso-2,6-diaminoheptanedioate + N-Acetyl-D-glucosamine(anhydrous)N-Acetylmuramic acid  (cytosol)
   Genes: k141_261_57 or k141_300_4

16. N-Acetyl-D-glucosamine(anhydrous)N-Acetylmuramyl-tripeptide beta -1,4-N-acetylglucosaminidase
   N-Acetyl-D-glucosamine(anhydrous)N-Acetylmuramyl-tripeptide + H2O => N-Acetyl-D-glucosamine + 1,6-anhydrous-N-Acetylmuramyl-tripeptide  (cytosol)
   Genes: k141_229_37 or k141_240_13

17. Anhydrous-N-Acetylmuramyl-tripeptide amidase
   1,6-anhydrous-N-Acetylmuramyl-tripeptide + H2O => L-alanine-D-glutamate-meso-2,6-diaminoheptanedioate + 1,6-anhydrous-N-Acetylmuramate  (cytosol)
   Genes: k141_261_57 or k141_300_4

18. N-Acetyl-D-glucosamine(anhydrous)N-Acetylmuramyl-tetrapeptide amidase (periplasm)
   N-Acetyl-D-glucosamine(anhydrous)N-Acetylmuramyl-tetrapeptide + H2O => L-alanine-D-glutamate-meso-2,6-diaminoheptanedioate-D-alanine + N-Acetyl-D-glucosamine(anhydrous)N-Acetylmuramic acid  (periplasm)
   Genes: k141_191_9 or k141_261_57 or k141_272_32 or k141_31_35

19. Tetrapeptide L,D-carboxypeptidase (periplasm)
   L-alanine-D-glutamate-meso-2,6-diaminoheptanedioate-D-alanine + H2O => L-alanine-D-glutamate-meso-2,6-diaminoheptanedioate + D-Alanine  (periplasm)
   Genes: k141_218_14

20. Tetrapeptide (LalaDgluMdapDala) transport via ABC system (periplasm)
   L-alanine-D-glutamate-meso-2,6-diaminoheptanedioate-D-alanine [periplasm] + ATP [cytosol] + H2O [cytosol] => L-alanine-D-glutamate-meso-2,6-diaminoheptanedioate-D-alanine [cytosol] + ADP [cytosol] + H+ [cytosol] + Phosphate [cytosol]
   Genes: k141_218_10 or k141_218_11 or k141_218_12 or k141_218_9 or (k141_178_6 and k141_178_7 and k141_178_8 and k141_178_9) or (k141_218_10 and k141_218_11 and k141_218_12 and k141_218_9) or (k141_178_10 and k141_178_6 and k141_178_7 and k141_178_8 and k141_178_9)

21. Tetrapeptide L,D-carboxypeptidase
   L-alanine-D-glutamate-meso-2,6-diaminoheptanedioate-D-alanine + H2O => L-alanine-D-glutamate-meso-2,6-diaminoheptanedioate + D-Alanine  (cytosol)
   Genes: k141_17_26

22. UDP-N-acetylmuramate:L-alanyl-gamma-D-glutamyl-meso-diaminopimelate-D-alanine ligase
   L-alanine-D-glutamate-meso-2,6-diaminoheptanedioate-D-alanine + ATP + UDP-N-acetylmuramate => ADP + H+ + Phosphate + UDP-N-acetylmuramoyl-L-alanyl-D-gamma-glutamyl-meso-2,6-diaminopimelate-D-alanine  (cytosol)
   Genes: k141_213_19

23. UDP-N-acetylmuramoyl-L-alanyl-D-gamma-glutamyl-meso-2,6-diaminopimelate-D-alanine L,D-carboxypeptidase
   H2O + UDP-N-acetylmuramoyl-L-alanyl-D-gamma-glutamyl-meso-2,6-diaminopimelate-D-alanine => D-Alanine + UDP-N-acetylmuramoyl-L-alanyl-D-gamma-glutamyl-meso-2,6-diaminopimelate  (cytosol)
   Genes: k141_17_26

24. N-Acetyl-D-glucosamine(anhydrous)N-Acetylmuramyl-tetrapeptide L,D-carboxypeptidase (periplasmic)
   N-Acetyl-D-glucosamine(anhydrous)N-Acetylmuramyl-tetrapeptide + H2O => D-Alanine + N-Acetyl-D-glucosamine(anhydrous)N-Acetylmuramyl-tripeptide  (periplasm)
   Genes: k141_218_14

25. GlcNAc-anhMurNAc tetrapeptide transport in via proton symport (periplasm)
   N-Acetyl-D-glucosamine(anhydrous)N-Acetylmuramyl-tetrapeptide [periplasm] + H+ [periplasm] => N-Acetyl-D-glucosamine(anhydrous)N-Acetylmuramyl-tetrapeptide [cytosol] + H+ [cytosol]
   Genes: k141_241_11

26. N-Acetyl-D-glucosamine(anhydrous)N-Acetylmuramyl-tetrapeptide amidase
   N-Acetyl-D-glucosamine(anhydrous)N-Acetylmuramyl-tetrapeptide + H2O => L-alanine-D-glutamate-meso-2,6-diaminoheptanedioate-D-alanine + N-Acetyl-D-glucosamine(anhydrous)N-Acetylmuramic acid  (cytosol)
   Genes: k141_261_57 or k141_300_4

27. N-Acetyl-D-glucosamine(anhydrous)N-Acetylmuramyl-tetrapeptide L,D-carboxypeptidase
   N-Acetyl-D-glucosamine(anhydrous)N-Acetylmuramyl-tetrapeptide + H2O => D-Alanine + N-Acetyl-D-glucosamine(anhydrous)N-Acetylmuramyl-tripeptide  (cytosol)
   Genes: k141_17_26

28. N-Acetyl-D-glucosamine(anhydrous)N-Acetylmuramyl-tetrapeptide beta -1,4-N-acetylglucosaminidase
   N-Acetyl-D-glucosamine(anhydrous)N-Acetylmuramyl-tetrapeptide + H2O => N-Acetyl-D-glucosamine + 1,6-anhydrous-N-Acetylmuramyl-tetrapeptide  (cytosol)
   Genes: k141_229_37 or k141_240_13

29. Anhydrous-N-Acetylmuramyl-tetrapeptide amidase
   1,6-anhydrous-N-Acetylmuramyl-tetrapeptide + H2O => L-alanine-D-glutamate-meso-2,6-diaminoheptanedioate-D-alanine + 1,6-anhydrous-N-Acetylmuramate  (cytosol)
   Genes: k141_261_57 or k141_300_4

30. Anhydrous-N-Acetylmuramyl-tetrapeptide L,D-carboxypeptidase
   1,6-anhydrous-N-Acetylmuramyl-tetrapeptide + H2O => D-Alanine + 1,6-anhydrous-N-Acetylmuramyl-tripeptide  (cytosol)
   Genes: k141_17_26

31. Murein D,D-endopeptidase (murein5px4p) (periplasm)
   H2O + Two disacharide linked murein units, pentapeptide crosslinked tetrapeptide (A2pm->D-ala) (middle of chain) => Two linked disacharide pentapeptide and tetrapeptide murein units (uncrosslinked, middle of chain)  (periplasm)
   Genes: k141_218_14 or k141_239_27 or k141_243_40 or k141_280_69 or k141_81_41 or k141_87_19 or k141_99_54

32. Murein D,D-endopeptidase (murein4px4px4p) (periplasm)
   H2O + Three disacharide linked murein units (tetrapeptide crosslinked tetrapeptide (A2pm->D-ala) & tetrapeptide corsslinked tetrapeptide (A2pm->D-ala)) (middle of chain) => Three disacharide linked murein units (tetrapeptide crosslinked tetrapeptide (A2pm->D-ala), one uncrosslinked tetrapaptide) (middle of chain)  (periplasm)
   Genes: k141_218_14 or k141_239_27 or k141_243_40 or k141_280_69 or k141_81_41 or k141_87_19 or k141_99_54

33. Murein lytic transglycosylase (murein4px4p4p) (periplasm)
   Three disacharide linked murein units (tetrapeptide crosslinked tetrapeptide (A2pm->D-ala), one uncrosslinked tetrapaptide) (middle of chain) => N-Acetyl-D-glucosamine(anhydrous)N-Acetylmuramyl-tetrapeptide + Two disacharide linked murein units, tetrapeptide corsslinked tetrapeptide (A2pm->D-ala) (middle of chain)  (periplasm)
   Genes: k141_143_19 or k141_156_7 or k141_17_27 or k141_222_87 or k141_229_47 or k141_261_63 or k141_269_39 or k141_34_40

34. Murein D,D-endopeptidase (murein4px4p) (periplasm)
   H2O + Two disacharide linked murein units, tetrapeptide corsslinked tetrapeptide (A2pm->D-ala) (middle of chain) => Two linked disacharide tetrapeptide murein units (uncrosslinked, middle of chain)  (periplasm)
   Genes: k141_218_14 or k141_239_27 or k141_243_40 or k141_280_69 or k141_81_41 or k141_87_19 or k141_99_54

35. Murein lytic transglycosylase (murein4p4p) (periplasm)
   Two linked disacharide tetrapeptide murein units (uncrosslinked, middle of chain) => 2 N-Acetyl-D-glucosamine(anhydrous)N-Acetylmuramyl-tetrapeptide  (periplasm)
   Genes: k141_143_19 or k141_156_7 or k141_17_27 or k141_222_87 or k141_229_47 or k141_261_63 or k141_269_39 or k141_34_40

36. Murein L,D-endopeptidase (murein3px3p) (periplasm)
   H2O + Two disacharide linked murein units, tripeptide crosslinked tripeptide (A2pm->A2pm) (middle of chain) => Two linked disacharide tripeptide murein units (uncrosslinked, middle of chain)  (periplasm)
   Genes: k141_280_69 or k141_63_75 or k141_96_37 or k141_99_54

37. Murein lytic transglycosylase (murein3p3p) (periplasm)
   Two linked disacharide tripeptide murein units (uncrosslinked, middle of chain) => 2 N-Acetyl-D-glucosamine(anhydrous)N-Acetylmuramyl-tripeptide  (periplasm)
   Genes: k141_143_19 or k141_156_7 or k141_17_27 or k141_222_87 or k141_229_47 or k141_261_63 or k141_269_39 or k141_34_40

38. Murein L,D-endopeptidase (murein5px3p) (periplasm)
   H2O + Two disacharide linked murein units, pentapeptide corsslinked tripeptide (A2pm->A2pm) (middle of chain) => Two linked disacharide pentapeptide and tripeptide murein units (uncrosslinked, middle of chain)  (periplasm)
   Genes: k141_280_69 or k141_63_75 or k141_96_37 or k141_99_54

Genes: k141_218_10, k141_218_11, k141_218_12, k141_218_9, k141_178_10, k141_178_6, k141_178_7, k141_178_8, k141_178_9, k141_283_73, k141_17_26, k141_218_14, k141_229_25, k141_261_57, k141_300_4, k141_191_9, k141_272_32, k141_31_35, k141_229_37, k141_240_13, k141_241_11, k141_113_20, k141_239_33, k141_283_71, k141_243_55, k141_243_56, k141_283_72, k141_222_24, k141_22_24, k141_47_9, k141_239_27, k141_243_40, k141_280_69, k141_81_41, k141_87_19, k141_99_54, k141_63_75, k141_96_37, k141_143_19, k141_156_7, k141_17_27, k141_222_87, k141_229_47, k141_261_63, k141_269_39, k141_34_40, k141_213_19